One subsystem of Lactobacillus parabuchneri strain FAM23166 (Tjmoutinho/Lactobacillus), a genome-scale metabolic model of Lentilactobacillus parabuchneri: 3 reactions and 2 genes.
The model file names no subsystems; reactions are grouped by the subsystem or pathway that their identifiers have in BiGG, VMH, KEGG or MetaCyc, so a group may be only a fragment of its pathway.

1. rxn03366, EC 1.2.1.-
   H2O + NADP + 5-(2'-Formylethyl)-4,6-dihydroxypicolinate ⇌ NADPH + 2 H+ + 5-(2'-Carboxyethyl)-4,6-dihydroxypicolinate  (cytosol)
   Genes: 152331_._23_._peg_._1359

2. rxn03365, EC 1.2.1.-
   H2O + NAD + 5-(2'-Formylethyl)-4,6-dihydroxypicolinate ⇌ NADH + 2 H+ + 5-(2'-Carboxyethyl)-4,6-dihydroxypicolinate  (cytosol)
   Genes: 152331_._23_._peg_._1359

3. Indole-3-acetamide amidohydrolase, EC 3.5.1.4
   H2O + Indole-3-acetamide → NH3 + Indoleacetate  (cytosol)
   Genes: 152331_._23_._peg_._1119

Genes: 152331_._23_._peg_._1359, 152331_._23_._peg_._1119

Subsystem: Tryptophan metabolism